Methionine metabolism;Urea cycle and metabolism of amino groups in Chlamydomonas reinhardtii
Subsystem of output_orthofinder_from_creinhardtii (svooss/iSO1949_N_oceanica-GEM), a genome-scale metabolic model of Chlamydomonas reinhardtii. It holds 4 reactions and 3 genes.

- S-Adenosyl-L-methionine + H+ → S-Adenosylmethioninamine + CO2 in the cytosol. S-adenosyl-L-methionine carboxy-lyase, encoded by Cre03.g205900.t1.2.
- S-Adenosylmethioninamine + Putrescine → 5-Methylthioadenosine + Spermidine + H+ in the cytosol. S-adenosylmethioninamine:putrescine 3-aminopropyltransferase, encoded by Cre12.g558450.t1.2.
- 5-Methylthioadenosine + H2O → Adenine + 5-Methylthio-D-ribose in the cytosol. methylthioadenosine nucleosidase - adenosylhomocysteine nucleosidase (EC 3.2.2.16, 3.2.2.9), encoded by Cre03.g162550.t1.1.
- S-Adenosylmethioninamine + Putrescine → 5-Methylthioadenosine + Spermidine + H+ in the mitochondria. S-adenosylmethioninamine:putrescine 3-aminopropyltransferase, mitochondria (EC 2.5.1.16), encoded by Cre12.g558450.t1.2.